Streptomycin biosynthesis in Azotobacter vinelandii DJ
Subsystem of KBase model GCF_000021045.1, a genome-scale metabolic model of Azotobacter vinelandii DJ. It holds 7 reactions and 15 genes.
The model file names no subsystems; reactions are grouped by the subsystem or pathway that their identifiers have in BiGG, VMH, KEGG or MetaCyc, so a group may be only a fragment of its pathway.

reaction | equation | compartment | EC | gene rule | PMID
dTTP:alpha-D-glucose-1-phosphate thymidylyltransferase | Glucose-1-phosphate + TTP ⇌ PPi + dTDPglucose | cytosol | 2.7.7.24 | AVIN_RS07310 | -
dTDPglucose 4,6-hydro-lyase | dTDPglucose → H2O + dTDP-4-oxo-6-deoxy-D-glucose | cytosol | 4.2.1.46 | AVIN_RS07300 and AVIN_RS02540 | -
dTDP-4-dehydro-6-deoxy-D-glucose 3,5-epimerase | dTDP-4-oxo-6-deoxy-D-glucose ⇌ dTDP-4-oxo-L-rhamnose | cytosol | 5.1.3.13 | AVIN_RS12675 and AVIN_RS07315 | -
dTDP-6-deoxy-L-mannose:NADP+ 4-oxidoreductase | NADP + dTDP-rhamnose ⇌ NADPH + H+ + dTDP-4-oxo-L-rhamnose | cytosol | 1.1.1.133 | AVIN_RS03085 and AVIN_RS07305 | -
1D-myo-Inositol 3-phosphate phosphohydrolase | H2O + Inositol 3-phosphate → Phosphate + L-Inositol | cytosol | 3.1.3.25 | AVIN_RS18425 | -
myo-Inositol:NAD+ 2-oxidoreductase | NAD + L-Inositol ⇌ NADH + H+ + 2-Inosose | cytosol | 1.1.1.18 | AVIN_RS22990 and AVIN_RS22980 and AVIN_RS22925 and AVIN_RS04315 and AVIN_RS14365 | -
ATP:D-glucose 6-phosphotransferase | ATP + D-Glucose ⇌ ADP + H+ + D-glucose-6-phosphate | cytosol | 2.7.1.1, 2.7.1.2 | AVIN_RS07185 and AVIN_RS01965 | -